Carbon fixation in photosynthetic organisms in Heyndrickxia coagulans DSM 1 = ATCC 7050
Subsystem of KBase model GCF_000832905.1, a genome-scale metabolic model of Heyndrickxia coagulans DSM 1 = ATCC 7050. It holds 3 reactions and 4 genes.
The model file names no subsystems; reactions are grouped by the subsystem or pathway that their identifiers have in BiGG, VMH, KEGG or MetaCyc, so a group may be only a fragment of its pathway.

1. Sedoheptulose 1,7-bisphosphate D-glyceraldehyde-3-phosphate-lyase (rxn01334_c0), EC 4.1.2.-, 4.1.2.13
   Sedoheptulose 1,7-bisphosphate <=> Glycerone-phosphate + D-Erythrose4-phosphate  (cytosol)
   Genes: BF29_RS10160 or BF29_RS08315
   KEGG R01829

2. D-Fructose 6-phosphate:D-glyceraldehyde-3-phosphate glycolaldehyde transferase (rxn00785_c0), EC 2.2.1.1
   D-fructose-6-phosphate + Glyceraldehyde3-phosphate <=> D-Xylulose5-phosphate + D-Erythrose4-phosphate  (cytosol)
   Genes: tkt [BF29_RS02765]
   KEGG R01067

3. D-fructose-6-phosphate D-erythrose-4-phosphate-lyase (adding phosphate; acetyl-phosphate-forming) (rxn00548_c0), EC 4.1.2.22
   Phosphate + D-fructose-6-phosphate => H2O + Acetylphosphate + D-Erythrose4-phosphate  (cytosol)
   Genes: BF29_RS10735
   KEGG R00761

Genes: BF29_RS10160, BF29_RS08315, BF29_RS10735, tkt